A KEGG organism pathway
Organism: Kaustia mangrovi (Prokaryotes > Bacteria > Alphaproteobacteria > Kaustia) (part 2 of 8)
Genes are placed on KEGG's reference pathway by orthology. The organism may not use every step.

Reaction sequence 8 (genes listed for only part of it):
Step 3: L-Aspartate 4-semialdehyde <=> L-Homoserine. L-Homoserine + NAD+ <=> L-Aspartate 4-semialdehyde + NADH + H+ (R01773, EC 1.1.1.3). Catalysed by homoserine dehydrogenase: HW532_03060. Alternatively: L-Homoserine + NADP+ <=> L-Aspartate 4-semialdehyde + NADPH + H+ (R01775, EC 1.1.1.3). Catalysed by homoserine dehydrogenase: HW532_03060.
Step 4: L-Homoserine <=> O-Succinyl-L-homoserine. Succinyl-CoA + L-Homoserine <=> CoA + O-Succinyl-L-homoserine (R01777, EC 2.3.1.46). Catalysed by homoserine O-succinyltransferase/O-acetyltransferase: HW532_21750.
Step 5: O-Succinyl-L-homoserine <=> L-Cystathionine. O-Succinyl-L-homoserine + L-Cysteine <=> L-Cystathionine + Succinate (R03260, EC 2.5.1.48). Catalysed by cystathionine gamma-synthase: HW532_04700.
Step 6: From the product of step 3: L-Homoserine <=> O-Phospho-L-homoserine. ATP + L-Homoserine <=> ADP + O-Phospho-L-homoserine (R01771, EC 2.7.1.39). Catalysed by homoserine kinase type II: thrB (HW532_05055).
Step 7: O-Phospho-L-homoserine <=> L-Cystathionine. Reaction R13363. No gene is listed for this step.
Step 8: L-Cystathionine <=> L-Homocysteine. L-Cystathionine + H2O <=> L-Homocysteine + Ammonia + Pyruvate (R01286, EC 4.4.1.13). Catalysed by cysteine-S-conjugate beta-lyase: metC (HW532_02730).
Step 9: L-Homocysteine <=> L-Methionine. 5-Methyltetrahydrofolate + L-Homocysteine <=> Tetrahydrofolate + L-Methionine (R00946, EC 2.1.1.13). Catalysed by 5-methyltetrahydrofolate--homocysteine methyltransferase: metH (HW532_00785), bmt (HW532_18045), HW532_18080. Alternatively: 5-Methyltetrahydropteroyltri-L-glutamate + L-Homocysteine <=> Tetrahydropteroyltri-L-glutamate + L-Methionine (R04405, EC 2.1.1.14). Catalysed by 5-methyltetrahydropteroyltriglutamate--homocysteine methyltransferase: HW532_00305.

Reaction sequence 9:
Step 1: GTP <=> Formamidopyrimidine nucleoside triphosphate. Reaction R00428 (folE), as in step 1 of reaction sequence 3.
Step 2: Formamidopyrimidine nucleoside triphosphate <=> 2,5-Diaminopyrimidine nucleoside triphosphate. Reaction R05046 (folE), as in step 2 of reaction sequence 3.
Step 3: 2,5-Diaminopyrimidine nucleoside triphosphate <=> 2,5-Diamino-6-(5'-triphosphoryl-3',4'-trihydroxy-2'-oxopentyl)-amino-4-oxopyrimidine. Reaction R05048 (folE), as in step 3 of reaction sequence 3.
Step 4: 2,5-Diamino-6-(5'-triphosphoryl-3',4'-trihydroxy-2'-oxopentyl)-amino-4-oxopyrimidine <=> 7,8-Dihydroneopterin 3'-triphosphate. Reaction R04639 (folE), as in step 4 of reaction sequence 3.
Step 5: 7,8-Dihydroneopterin 3'-triphosphate <=> 6-Carboxy-5,6,7,8-tetrahydropterin. 7,8-Dihydroneopterin 3'-triphosphate + H2O <=> 6-Carboxy-5,6,7,8-tetrahydropterin + Acetaldehyde + Triphosphate (R09959, EC 4.1.2.50). Catalysed by 6-pyruvoyltetrahydropterin/6-carboxytetrahydropterin synthase: queD (HW532_10130).
Step 6: 6-Carboxy-5,6,7,8-tetrahydropterin <=> 7-Carboxy-7-carbaguanine. 6-Carboxy-5,6,7,8-tetrahydropterin <=> 7-Carboxy-7-carbaguanine + Ammonia (R10002, EC 4.3.99.3). Catalysed by 7-carboxy-7-deazaguanine synthase: queE (HW532_10135).
Step 7: 7-Carboxy-7-carbaguanine <=> 7-Cyano-7-carbaguanine. 2 ATP + Ammonia + 7-Carboxy-7-carbaguanine <=> 2 AMP + 2 Diphosphate + 7-Cyano-7-carbaguanine (R09978, EC 6.3.4.20). Catalysed by 7-cyano-7-deazaguanine synthase: queC (HW532_10125).
Step 8: 7-Cyano-7-carbaguanine <=> 7-Aminomethyl-7-carbaguanine. 7-Aminomethyl-7-carbaguanine + 2 NADP+ <=> 7-Cyano-7-carbaguanine + 2 NADPH + 2 H+ (R07605, EC 1.7.1.13). Catalysed by 7-cyano-7-deazaguanine reductase: queF (HW532_01355).

Reaction sequence 10:
Step 1: Phosphoenolpyruvate + D-Erythrose 4-phosphate <=> 2-Dehydro-3-deoxy-D-arabino-heptonate 7-phosphate. Phosphoenolpyruvate + D-Erythrose 4-phosphate + H2O <=> 2-Dehydro-3-deoxy-D-arabino-heptonate 7-phosphate + Orthophosphate (R01826, EC 2.5.1.54). Catalysed by 3-deoxy-7-phosphoheptulonate synthase: HW532_20510.
Step 2: 2-Dehydro-3-deoxy-D-arabino-heptonate 7-phosphate <=> 3-Dehydroquinate. 2-Dehydro-3-deoxy-D-arabino-heptonate 7-phosphate <=> 3-Dehydroquinate + Orthophosphate (R03083, EC 4.2.3.4). Catalysed by 3-dehydroquinate synthase: HW532_06735.
Step 3: 3-Dehydroquinate <=> 3-Dehydroshikimate. 3-Dehydroquinate <=> 3-Dehydroshikimate + H2O (R03084, EC 4.2.1.10). Catalysed by 3-dehydroquinate dehydratase II: aroQ (HW532_19790).
Step 4: 3-Dehydroshikimate <=> Shikimate. Shikimate + NADP+ <=> 3-Dehydroshikimate + NADPH + H+ (R02413, EC 1.1.1.25). Catalysed by shikimate dehydrogenase: HW532_12035.
Step 5: Shikimate <=> Shikimate 3-phosphate. ATP + Shikimate <=> ADP + Shikimate 3-phosphate (R02412, EC 2.7.1.71). Catalysed by shikimate kinase: HW532_06730.
Step 6: Shikimate 3-phosphate <=> 5-O-(1-Carboxyvinyl)-3-phosphoshikimate. Phosphoenolpyruvate + Shikimate 3-phosphate <=> Orthophosphate + 5-O-(1-Carboxyvinyl)-3-phosphoshikimate (R03460, EC 2.5.1.19). Catalysed by 3-phosphoshikimate 1-carboxyvinyltransferase: aroA (HW532_07560).
Step 7: 5-O-(1-Carboxyvinyl)-3-phosphoshikimate <=> Chorismate. 5-O-(1-Carboxyvinyl)-3-phosphoshikimate <=> Chorismate + Orthophosphate (R01714, EC 4.2.3.5). Catalysed by chorismate synthase: aroC (HW532_04730).

Reaction sequence 11:
Step 1: Chorismate <=> Anthranilate. Chorismate + Ammonia <=> Anthranilate + Pyruvate + H2O (R00985, EC 4.1.3.27). Catalysed by anthranilate synthase component I: HW532_01305; anthranilate synthase component II: HW532_01300. Alternatively: Chorismate + L-Glutamine <=> Anthranilate + Pyruvate + L-Glutamate (R00986, EC 4.1.3.27). Catalysed by anthranilate synthase component I: HW532_01305; anthranilate synthase component II: HW532_01300.
Step 2: Anthranilate <=> N-(5-Phospho-D-ribosyl)anthranilate. N-(5-Phospho-D-ribosyl)anthranilate + Diphosphate <=> Anthranilate + 5-Phospho-alpha-D-ribose 1-diphosphate (R01073, EC 2.4.2.18). Catalysed by anthranilate phosphoribosyltransferase: trpD (HW532_01295).
Step 3: N-(5-Phospho-D-ribosyl)anthranilate <=> 1-(2-Carboxyphenylamino)-1-deoxy-D-ribulose 5-phosphate (R03509, EC 5.3.1.24). Catalysed by phosphoribosylanthranilate isomerase: HW532_07520.
Step 4: 1-(2-Carboxyphenylamino)-1-deoxy-D-ribulose 5-phosphate <=> Indoleglycerol phosphate. 1-(2-Carboxyphenylamino)-1-deoxy-D-ribulose 5-phosphate <=> Indoleglycerol phosphate + CO2 + H2O (R03508, EC 4.1.1.48). Catalysed by indole-3-glycerol phosphate synthase: trpC (HW532_01290).
Step 5: Indoleglycerol phosphate <=> L-Tryptophan. L-Serine + Indoleglycerol phosphate <=> L-Tryptophan + D-Glyceraldehyde 3-phosphate + H2O (R02722, EC 4.2.1.20). Catalysed by tryptophan synthase alpha chain: HW532_07510; tryptophan synthase beta chain: trpB (HW532_07515).

Reaction sequence 12:
Step 1: L-Glutamate <=> N-Acetyl-L-glutamate. Acetyl-CoA + L-Glutamate <=> CoA + N-Acetyl-L-glutamate (R00259, EC 2.3.1.1). Catalysed by glutamate N-acetyltransferase / amino-acid N-acetyltransferase: argJ (HW532_10375).
Step 2: N-Acetyl-L-glutamate <=> N-Acetyl-L-glutamate 5-phosphate. ATP + N-Acetyl-L-glutamate <=> ADP + N-Acetyl-L-glutamate 5-phosphate (R02649, EC 2.7.2.8). Catalysed by acetylglutamate kinase: argB (HW532_14730).
Step 3: N-Acetyl-L-glutamate 5-phosphate <=> N-Acetyl-L-glutamate 5-semialdehyde. N-Acetyl-L-glutamate 5-semialdehyde + Orthophosphate + NADP+ <=> N-Acetyl-L-glutamate 5-phosphate + NADPH + H+ (R03443, EC 1.2.1.38). Catalysed by N-acetyl-gamma-glutamyl-phosphate reductase: HW532_21175.
Step 4: N-Acetyl-L-glutamate 5-semialdehyde <=> N-Acetylornithine. N-Acetylornithine + 2-Oxoglutarate <=> N-Acetyl-L-glutamate 5-semialdehyde + L-Glutamate (R02283, EC 2.6.1.11). Catalysed by acetylornithine/N-succinyldiaminopimelate aminotransferase: HW532_13255.
Step 5: N-Acetylornithine <=> L-Ornithine. N-Acetylornithine + H2O <=> Acetate + L-Ornithine (R00669, EC 3.5.1.16). Catalysed by acetylornithine deacetylase: argE (HW532_10480), argE (HW532_14015), HW532_16610. Alternatively: N-Acetylornithine + L-Glutamate <=> L-Ornithine + N-Acetyl-L-glutamate (R02282, EC 2.3.1.35). Catalysed by glutamate N-acetyltransferase / amino-acid N-acetyltransferase: argJ.

Reaction sequence 13:
Step 1: Betaine <=> N,N-Dimethylglycine. Betaine + NADH + H+ + Oxygen <=> N,N-Dimethylglycine + NAD+ + Formaldehyde + H2O (R13016, EC 1.14.13.251). Catalysed by glycine betaine monooxygenase A: HW532_16155; glycine betaine monooxygenase B: HW532_16150.
Step 2: N,N-Dimethylglycine <=> Sarcosine. N,N-Dimethylglycine + Tetrahydrofolate + Electron-transferring flavoprotein <=> Sarcosine + 5,10-Methylenetetrahydrofolate + Reduced electron-transferring flavoprotein (R01565, EC 1.5.8.4). Catalysed by dimethylglycine dehydrogenase: HW532_09130, HW532_10840.
Step 3: Sarcosine <=> Glycine. Sarcosine + H2O + Oxygen <=> Glycine + Formaldehyde + Hydrogen peroxide (R00610, EC 1.5.3.1). Catalysed by sarcosine oxidase, subunit alpha: HW532_04160; sarcosine oxidase, subunit beta: HW532_04150; sarcosine oxidase, subunit delta: HW532_04155; sarcosine oxidase, subunit gamma: HW532_04165. Alternatively: Sarcosine + Tetrahydrofolate + Oxygen <=> Glycine + 5,10-Methylenetetrahydrofolate + Hydrogen peroxide (R12967, EC 1.5.3.24). Catalysed by sarcosine oxidase, subunit alpha: HW532_04160; sarcosine oxidase, subunit beta: HW532_04150; sarcosine oxidase, subunit delta: HW532_04155; sarcosine oxidase, subunit gamma: HW532_04165.
Step 4: Glycine <=> L-Serine. 5,10-Methylenetetrahydrofolate + Glycine + H2O <=> Tetrahydrofolate + L-Serine (R00945, EC 2.1.2.1). Catalysed by glycine hydroxymethyltransferase: HW532_20730.
Step 5: L-Serine <=> Pyruvate. L-Serine <=> Pyruvate + Ammonia (R00220, EC 4.3.1.19). Catalysed by threonine dehydratase: HW532_03300, eutB (HW532_10910), HW532_11045, HW532_19480, HW532_20240.

Reaction sequence 14 (genes listed for only part of it):
Step 1: AMP <=> IMP. Reaction R00181. No gene is listed for this step.
Step 2: IMP <=> Inosine. IMP + H2O <=> Inosine + Orthophosphate (R01126, EC 3.1.3.5). Catalysed by 5'/3'-nucleotidase: surE (HW532_02425).
Step 3: From the substrate of step 1: AMP <=> Adenosine. AMP + H2O <=> Adenosine + Orthophosphate (R00183, EC 3.1.3.5). Catalysed by 5'/3'-nucleotidase: surE.
Step 4: Adenosine <=> Inosine. Adenosine + H2O <=> Inosine + Ammonia (R01560, EC 3.5.4.4). Catalysed by purine-nucleoside/S-methyl-5'-thioadenosine phosphorylase / adenosine deaminase: pgeF (HW532_17220).
Step 5: Inosine <=> Hypoxanthine. Inosine + Orthophosphate <=> Hypoxanthine + alpha-D-Ribose 1-phosphate (R01863, EC 2.4.2.1). Catalysed by purine-nucleoside/S-methyl-5'-thioadenosine phosphorylase / adenosine deaminase: pgeF.
Step 6: Hypoxanthine <=> Xanthine. Hypoxanthine + NAD+ + H2O <=> Xanthine + NADH + H+ (R01768, EC 1.17.1.4). Catalysed by xanthine dehydrogenase YagR molybdenum-binding subunit: HW532_10180; xanthine dehydrogenase YagS FAD-binding subunit: HW532_10175; xanthine dehydrogenase YagT iron-sulfur-binding subunit: HW532_10170.
Step 7: Xanthine <=> Urate. Xanthine + NAD+ + H2O <=> Urate + NADH + H+ (R02103, EC 1.17.1.4). Catalysed by xanthine dehydrogenase YagR molybdenum-binding subunit: HW532_10180; xanthine dehydrogenase YagS FAD-binding subunit: HW532_10175; xanthine dehydrogenase YagT iron-sulfur-binding subunit: HW532_10170.

Reaction sequence 15:
Step 1: IMP <=> Xanthosine 5'-phosphate. IMP + NAD+ + H2O <=> Xanthosine 5'-phosphate + NADH + H+ (R01130, EC 1.1.1.205). Catalysed by IMP dehydrogenase: guaB (HW532_18635).
Step 2: Xanthosine 5'-phosphate <=> GMP. ATP + Xanthosine 5'-phosphate + Ammonia <=> AMP + Diphosphate + GMP (R01230, EC 6.3.5.2). Catalysed by GMP synthase (glutamine-hydrolysing): HW532_05795, guaA (HW532_18670), HW532_18865. Alternatively: ATP + Xanthosine 5'-phosphate + L-Glutamine + H2O <=> AMP + Diphosphate + GMP + L-Glutamate (R01231, EC 6.3.5.2). Catalysed by GMP synthase (glutamine-hydrolysing): HW532_05795, guaA, HW532_18865.
Step 3: GMP <=> GDP. ATP + GMP <=> ADP + GDP (R00332, EC 2.7.4.8). Catalysed by guanylate kinase: gmk (HW532_19530).
Step 4: GDP <=> GTP. ATP + GDP <=> ADP + GTP (R00330, EC 2.7.4.6). Catalysed by nucleoside-diphosphate kinase: ndk (HW532_19670).

Reaction sequence 16:
Step 1: UMP <=> UDP. ATP + UMP <=> ADP + UDP (R00158, EC 2.7.4.22). Catalysed by uridylate kinase: HW532_01210.
Step 2: UDP <=> UTP. ATP + UDP <=> ADP + UTP (R00156, EC 2.7.4.6). Catalysed by nucleoside-diphosphate kinase: ndk.
Step 3: UTP <=> CTP. ATP + UTP + Ammonia <=> ADP + Orthophosphate + CTP (R00571, EC 6.3.4.2). Catalysed by CTP synthase: HW532_01325. Alternatively: ATP + UTP + L-Glutamine + H2O <=> ADP + Orthophosphate + CTP + L-Glutamate (R00573, EC 6.3.4.2). Catalysed by CTP synthase: HW532_01325.
Step 4: CTP <=> CDP. ATP + CDP <=> ADP + CTP (R00570, EC 2.7.4.6). Catalysed by nucleoside-diphosphate kinase: ndk.

Reaction sequence 17:
Step 1: L-Aspartate <=> Iminoaspartate. L-Aspartate + Oxygen <=> Iminoaspartate + Hydrogen peroxide (R00481, EC 1.4.3.16). Catalysed by L-aspartate oxidase: HW532_10410.
Step 2: Iminoaspartate <=> Quinolinate. Quinolinate + 2 H2O + Orthophosphate <=> Iminoaspartate + Glycerone phosphate (R04292, EC 2.5.1.72). Catalysed by quinolinate synthase: nadA (HW532_10415).
Step 3: Quinolinate <=> Nicotinate D-ribonucleotide. Nicotinate D-ribonucleotide + Diphosphate + CO2 <=> Quinolinate + 5-Phospho-alpha-D-ribose 1-diphosphate (R03348, EC 2.4.2.19). Catalysed by nicotinate-nucleotide pyrophosphorylase (carboxylating): nadC (HW532_07010).
Step 4: Nicotinate D-ribonucleotide <=> Deamino-NAD+. ATP + Nicotinate D-ribonucleotide <=> Diphosphate + Deamino-NAD+ (R03005, EC 2.7.7.18). Catalysed by nicotinate-nucleotide adenylyltransferase: HW532_13695.
Step 5: Deamino-NAD+ <=> NAD+. ATP + Deamino-NAD+ + Ammonia <=> AMP + Diphosphate + NAD+ (R00189, EC 6.3.1.5). Catalysed by NAD+ synthase: HW532_20255.

Reaction sequence 18:
Step 1: D-Fructose 6-phosphate + D-Glyceraldehyde 3-phosphate <=> D-Erythrose 4-phosphate + D-Xylulose 5-phosphate (R01067, EC 2.2.1.1). Catalysed by transketolase: HW532_07185, HW532_07190, tkt (HW532_15285).
Step 2: D-Erythrose 4-phosphate + D-Fructose 6-phosphate <=> Sedoheptulose 7-phosphate + D-Glyceraldehyde 3-phosphate. Sedoheptulose 7-phosphate + D-Glyceraldehyde 3-phosphate <=> D-Erythrose 4-phosphate + D-Fructose 6-phosphate (R08575, EC 2.2.1.2). Catalysed by transaldolase: fsa (HW532_13620).
Step 3: Sedoheptulose 7-phosphate + D-Glyceraldehyde 3-phosphate <=> D-Ribose 5-phosphate + D-Xylulose 5-phosphate (R01641, EC 2.2.1.1). Catalysed by transketolase: HW532_07185, HW532_07190, tkt.
Step 4: D-Xylulose 5-phosphate <=> D-Ribulose 5-phosphate. D-Ribulose 5-phosphate <=> D-Xylulose 5-phosphate (R01529, EC 5.1.3.1). Catalysed by ribulose-phosphate 3-epimerase: HW532_11630.
Step 5: D-Ribulose 5-phosphate <=> D-Ribose 5-phosphate. D-Ribose 5-phosphate <=> D-Ribulose 5-phosphate (R01056, EC 5.3.1.6). Catalysed by ribose 5-phosphate isomerase A: rpiA (HW532_20355).

Reaction sequence 19:
Step 1: Pantothenate <=> D-4'-Phosphopantothenate. ATP + Pantothenate <=> ADP + D-4'-Phosphopantothenate (R03018, EC 2.7.1.33). Catalysed by type I pantothenate kinase: HW532_12120.
Step 2: D-4'-Phosphopantothenate <=> (R)-4'-Phosphopantothenoyl-L-cysteine. CTP + D-4'-Phosphopantothenate + L-Cysteine <=> CMP + Diphosphate + (R)-4'-Phosphopantothenoyl-L-cysteine (R04231, EC 6.3.2.5). Catalysed by phosphopantothenoylcysteine decarboxylase / phosphopantothenate---cysteine ligase: coaBC (HW532_12165).
Step 3: (R)-4'-Phosphopantothenoyl-L-cysteine <=> Pantetheine 4'-phosphate. (R)-4'-Phosphopantothenoyl-L-cysteine <=> Pantetheine 4'-phosphate + CO2 (R03269, EC 4.1.1.36). Catalysed by phosphopantothenoylcysteine decarboxylase / phosphopantothenate---cysteine ligase: coaBC.
Step 4: Pantetheine 4'-phosphate <=> Dephospho-CoA. ATP + Pantetheine 4'-phosphate <=> Diphosphate + Dephospho-CoA (R03035, EC 2.7.7.3). Catalysed by pantetheine-phosphate adenylyltransferase: coaD (HW532_02275).
Step 5: Dephospho-CoA <=> CoA. ATP + Dephospho-CoA <=> ADP + CoA (R00130, EC 2.7.1.24). Catalysed by dephospho-CoA kinase: HW532_12040.

Reaction sequence 20:
Step 1: GTP <=> (8S)-3',8-Cyclo-7,8-dihydroguanosine 5'-triphosphate. GTP + S-Adenosyl-L-methionine + Reduced acceptor <=> (8S)-3',8-Cyclo-7,8-dihydroguanosine 5'-triphosphate + 5'-Deoxyadenosine + L-Methionine + Acceptor (R09394, EC 4.1.99.22). Catalysed by GTP 3',8-cyclase: moaA (HW532_19950).
Step 2: (8S)-3',8-Cyclo-7,8-dihydroguanosine 5'-triphosphate <=> Precursor Z. (8S)-3',8-Cyclo-7,8-dihydroguanosine 5'-triphosphate + H2O <=> Precursor Z + Diphosphate (R11372, EC 4.6.1.17). Catalysed by cyclic pyranopterin monophosphate synthase: moaC (HW532_01285).
Step 3: Precursor Z <=> Molybdopterin. Precursor Z + 2 Thiocarboxy-[sulfur-carrier protein] <=> Molybdopterin + 2 Sulfur-carrier protein (R09395, EC 2.8.1.12). Catalysed by molybdopterin synthase catalytic subunit: HW532_13445.
Step 4: Molybdopterin <=> Adenylated molybdopterin. ATP + Molybdopterin <=> Diphosphate + Adenylated molybdopterin (R09726, EC 2.7.7.75). Catalysed by molybdopterin adenylyltransferase: moaB (HW532_04955).
Step 5: Adenylated molybdopterin <=> Molybdoenzyme molybdenum cofactor. Adenylated molybdopterin + Molybdate <=> Molybdoenzyme molybdenum cofactor + AMP + H2O (R09735, EC 2.10.1.1). Catalysed by molybdopterin molybdotransferase: HW532_01280, HW532_11355, HW532_11490.

Reaction sequence 21:
Step 1: IMP <=> N6-(1,2-Dicarboxyethyl)-AMP. GTP + IMP + L-Aspartate <=> GDP + Orthophosphate + N6-(1,2-Dicarboxyethyl)-AMP (R01135, EC 6.3.4.4). Catalysed by adenylosuccinate synthase: HW532_15425.
Step 2: N6-(1,2-Dicarboxyethyl)-AMP <=> AMP. N6-(1,2-Dicarboxyethyl)-AMP <=> Fumarate + AMP (R01083, EC 4.3.2.2). Catalysed by adenylosuccinate lyase: HW532_21880.
Step 3: AMP <=> ADP. ATP + AMP <=> 2 ADP (R00127, EC 2.7.4.3). Catalysed by adenylate kinase: HW532_00545.
Step 4: ADP <=> ATP. ATP + NDP <=> ADP + Nucleoside triphosphate (R00331, EC 2.7.4.6). Catalysed by nucleoside-diphosphate kinase: ndk.

Reaction sequence 22:
Step 1: L-Arginine <=> Agmatine. L-Arginine <=> Agmatine + CO2 (R00566, EC 4.1.1.19). Catalysed by arginine decarboxylase: HW532_12590.
Step 2: Agmatine <=> Putrescine. Agmatine + H2O <=> Putrescine + Urea (R01157, EC 3.5.3.11). Catalysed by agmatinase: HW532_06780, speB (HW532_18015).
Step 3: New starting compound: S-Adenosyl-L-methionine <=> S-Adenosylmethioninamine. S-Adenosyl-L-methionine + H+ <=> S-Adenosylmethioninamine + CO2 (R00178, EC 4.1.1.50). Catalysed by S-adenosylmethionine decarboxylase: speD (HW532_19720).
Step 4: S-Adenosylmethioninamine + Putrescine <=> Spermidine. S-Adenosylmethioninamine + Putrescine <=> 5'-Methylthioadenosine + Spermidine (R01920, EC 2.5.1.16). Catalysed by spermidine synthase: speE (HW532_19725).

Reaction sequence 23:
Step 1: Tetrahydrofolate <=> 5,10-Methylenetetrahydrofolate. Reaction R00945 (HW532_20730), as in step 4 of reaction sequence 13.
Step 2: 5,10-Methylenetetrahydrofolate <=> 5,10-Methenyltetrahydrofolate. 5,10-Methylenetetrahydrofolate + NADP+ <=> 5,10-Methenyltetrahydrofolate + NADPH (R01220, EC 1.5.1.5). Catalysed by methylenetetrahydrofolate dehydrogenase (NADP+) / methenyltetrahydrofolate cyclohydrolase: folD (HW532_17860).
Step 3: 5,10-Methenyltetrahydrofolate <=> 10-Formyltetrahydrofolate. 5,10-Methenyltetrahydrofolate + H2O <=> 10-Formyltetrahydrofolate + H+ (R01655, EC 3.5.4.9). Catalysed by methylenetetrahydrofolate dehydrogenase (NADP+) / methenyltetrahydrofolate cyclohydrolase: folD.
Step 4: 10-Formyltetrahydrofolate <=> Tetrahydrofolate. Tetrahydrofolate + Formate + ATP <=> ADP + Orthophosphate + 10-Formyltetrahydrofolate (R00943, EC 6.3.4.3). Catalysed by formate--tetrahydrofolate ligase: HW532_17855.

Reaction sequence 24:
Step 1: Glycine + Lipoylprotein <=> [Protein]-S8-aminomethyldihydrolipoyllysine + CO2 (R03425, EC 1.4.4.2). Catalysed by glycine cleavage system P protein (glycine dehydrogenase) subunit 1: gcvPA (HW532_05035); glycine cleavage system P protein (glycine dehydrogenase) subunit 2: gcvPB (HW532_05030).
Step 2: [Protein]-S8-aminomethyldihydrolipoyllysine + Tetrahydrofolate <=> Dihydrolipoylprotein + 5,10-Methylenetetrahydrofolate + Ammonia (R04125, EC 2.1.2.10). Catalysed by glycine cleavage system T protein (aminomethyltransferase): gcvT (HW532_05045).
Step 3: Dihydrolipoylprotein <=> Lipoylprotein. Dihydrolipoylprotein + NAD+ <=> Lipoylprotein + NADH + H+ (R03815, EC 1.8.1.4). Catalysed by dihydrolipoyl dehydrogenase: lpdA, HW532_07695.
Step 4: From the substrate of step 2: Glycine + Tetrahydrofolate <=> Ammonia + 5,10-Methylenetetrahydrofolate. Glycine + Tetrahydrofolate + NAD+ <=> 5,10-Methylenetetrahydrofolate + Ammonia + CO2 + NADH + H+ (R01221, EC 1.4.1.27). Catalysed by glycine cleavage system P protein (glycine dehydrogenase) subunit 1: gcvPA; glycine cleavage system P protein (glycine dehydrogenase) subunit 2: gcvPB; dihydrolipoyl dehydrogenase: lpdA, HW532_07695; glycine cleavage system T protein (aminomethyltransferase): gcvT; glycine cleavage system H protein: gcvH (HW532_05040).

Reaction sequence 25:
Step 1: 3-Methyl-2-oxobutanoic acid + Acetyl-CoA <=> alpha-Isopropylmalate. alpha-Isopropylmalate + CoA <=> Acetyl-CoA + 3-Methyl-2-oxobutanoic acid + H2O (R01213, EC 2.3.3.13). Catalysed by 2-isopropylmalate synthase: leuA (HW532_14525), HW532_17875.
Step 2: alpha-Isopropylmalate => (2R,3S)-3-Isopropylmalate. alpha-Isopropylmalate <=> 2-Isopropylmaleate + H2O (R03968, EC 4.2.1.33). Catalysed by 3-isopropylmalate/(R)-2-methylmalate dehydratase large subunit: leuC (HW532_06270); 3-isopropylmalate/(R)-2-methylmalate dehydratase small subunit: leuD (HW532_06290). Then: (2R,3S)-3-Isopropylmalate <=> 2-Isopropylmaleate + H2O (R04001, EC 4.2.1.33). Catalysed by 3-isopropylmalate/(R)-2-methylmalate dehydratase large subunit: leuC; 3-isopropylmalate/(R)-2-methylmalate dehydratase small subunit: leuD.
Step 3: (2R,3S)-3-Isopropylmalate <=> 4-Methyl-2-oxopentanoate. (2R,3S)-3-Isopropylmalate + NAD+ <=> (2S)-2-Isopropyl-3-oxosuccinate + NADH + H+ (R04426, EC 1.1.1.85). Catalysed by 3-isopropylmalate dehydrogenase: leuB (HW532_06295). Then: 4-Methyl-2-oxopentanoate + CO2 <=> (2S)-2-Isopropyl-3-oxosuccinate (R01652). Non-enzymatic.

Reaction sequence 26 (genes listed for only part of it):
Step 1: Acetyl-CoA <=> Malonyl-CoA. ATP + Acetyl-CoA + HCO3- <=> ADP + Orthophosphate + Malonyl-CoA (R00742, EC 6.4.1.2). Catalysed by acetyl-CoA carboxylase, biotin carboxylase subunit: accC (HW532_19780); acetyl-CoA carboxylase carboxyl transferase subunit alpha: HW532_06720; acetyl-CoA carboxylase carboxyl transferase subunit beta: HW532_07505; acetyl-CoA carboxylase biotin carboxyl carrier protein: HW532_19785.
Step 2: Malonyl-CoA <=> Malonyl-[acyl-carrier protein]. Malonyl-CoA + Acyl-carrier protein <=> CoA + Malonyl-[acyl-carrier protein] (R01626, EC 2.3.1.39). Catalysed by [acyl-carrier-protein] S-malonyltransferase: fabD (HW532_19500).
Step 3: From the substrate of step 1: Acetyl-CoA <=> Acetyl-[acyl-carrier protein]. Reaction R01624. No gene is listed for this step.
Step 4: Acetyl-[acyl-carrier protein] + Malonyl-[acyl-carrier protein] <=> Acetoacetyl-[acp]. Reaction R04355 (fabB, fabF), as in step 1 of reaction sequence 1.
* Alternative to steps 3-4: Acetyl-CoA + Malonyl-[acyl-carrier protein] <=> Acetoacetyl-[acp]. Acetyl-CoA + Malonyl-[acyl-carrier protein] <=> Acetoacetyl-[acp] + CoA + CO2 (R10707, EC 2.3.1.180). Catalysed by 3-oxoacyl-[acyl-carrier-protein] synthase III: HW532_13740, HW532_21010.

Reaction sequence 27:
Step 1: D-Glucose 1-phosphate <=> dTDP-glucose. dTTP + D-Glucose 1-phosphate <=> Diphosphate + dTDP-glucose (R02328, EC 2.7.7.24). Catalysed by glucose-1-phosphate thymidylyltransferase: rfbA (HW532_01470), rfbA (HW532_10775).
Step 2: dTDP-glucose <=> dTDP-4-oxo-6-deoxy-D-glucose. dTDP-glucose <=> dTDP-4-oxo-6-deoxy-D-glucose + H2O (R06513, EC 4.2.1.46). Catalysed by dTDP-glucose 4,6-dehydratase: rfbB (HW532_01500), rfbB (HW532_10785).
Step 3: dTDP-4-oxo-6-deoxy-D-glucose <=> dTDP-4-dehydro-beta-L-rhamnose (R06514, EC 5.1.3.13). Catalysed by dTDP-4-dehydrorhamnose 3,5-epimerase: rfbC (HW532_01495), rfbC (HW532_10795).
Step 4: dTDP-4-dehydro-beta-L-rhamnose <=> dTDP-L-rhamnose. dTDP-L-rhamnose + NADP+ <=> dTDP-4-dehydro-beta-L-rhamnose + NADPH + H+ (R02777, EC 1.1.1.133). Catalysed by dTDP-4-dehydrorhamnose reductase: rfbD (HW532_01465), rfbD (HW532_10780).

Reaction sequence 28:
Step 1: Octanoyl-[acp] <=> [Lipoyl-carrier protein E2]-N6-octanoyl-L-lysine. Octanoyl-[acp] + Lipoyl-carrier protein E2 <=> [Lipoyl-carrier protein E2]-N6-octanoyl-L-lysine + Acyl-carrier protein (R12427, EC 2.3.1.181). Catalysed by lipoyl(octanoyl) transferase: lipB (HW532_21245).
Step 2: [Lipoyl-carrier protein E2]-N6-octanoyl-L-lysine <=> Enzyme N6-(dihydrolipoyl)lysine. [Lipoyl-carrier protein E2]-N6-octanoyl-L-lysine + [Fe-S] cluster scaffold protein carrying a [4Fe-4S]2+ cluster + 2 S-Adenosyl-L-methionine + 2 Reduced [2Fe-2S] ferredoxin + 8 H+ <=> Enzyme N6-(dihydrolipoyl)lysine + [Fe-S] cluster scaffold protein + 2 Hydrogen sulfide + 4 Fe2+ + 2 L-Methionine + 2 5'-Deoxyadenosine + 2 Oxidized [2Fe-2S] ferredoxin (R12423, EC 2.8.1.8). Catalysed by lipoyl synthase: lipA (HW532_01875).
Step 3: From the substrate of step 1: Octanoyl-[acp] <=> [Glycine cleavage system H]-N6-octanoyl-L-lysine. Octanoyl-[acp] + Glycine cleavage system H <=> [Glycine cleavage system H]-N6-octanoyl-L-lysine + Acyl-carrier protein (R12428, EC 2.3.1.181). Catalysed by lipoyl(octanoyl) transferase: lipB.
Step 4: [Glycine cleavage system H]-N6-octanoyl-L-lysine <=> Dihydrolipoylprotein. [Glycine cleavage system H]-N6-octanoyl-L-lysine + [Fe-S] cluster scaffold protein carrying a [4Fe-4S]2+ cluster + 2 S-Adenosyl-L-methionine + 2 Reduced [2Fe-2S] ferredoxin + 8 H+ <=> Dihydrolipoylprotein + [Fe-S] cluster scaffold protein + 2 Hydrogen sulfide + 4 Fe2+ + 2 L-Methionine + 2 5'-Deoxyadenosine + 2 Oxidized [2Fe-2S] ferredoxin (R12424, EC 2.8.1.8). Catalysed by lipoyl synthase: lipA.

Reaction sequence 29:
Step 1: L-Lysine <=> N6-Hydroxy-L-lysine. L-Lysine + Oxygen + NADPH + H+ <=> N6-Hydroxy-L-lysine + NADP+ + H2O (R00448, EC 1.14.13.59). Catalysed by lysine N6-hydroxylase: HW532_05380.
Step 2: N6-Hydroxy-L-lysine <=> N6-Acetyl-N6-hydroxy-L-lysine. Acetyl-CoA + N6-Hydroxy-L-lysine <=> CoA + N6-Acetyl-N6-hydroxy-L-lysine (R03168, EC 2.3.1.102). Catalysed by acetyl CoA:N6-hydroxylysine acetyl transferase: HW532_05390.
Step 3: N6-Acetyl-N6-hydroxy-L-lysine + Citrate <=> N2-Citryl-N6-acetyl-N6-hydroxy-L-lysine. Citrate + N6-Acetyl-N6-hydroxy-L-lysine + ATP <=> N2-Citryl-N6-acetyl-N6-hydroxy-L-lysine + AMP + Diphosphate (R10090, EC 6.3.2.38). Catalysed by N2-citryl-N6-acetyl-N6-hydroxylysine synthase: HW532_05395.
Step 4: N2-Citryl-N6-acetyl-N6-hydroxy-L-lysine <=> Aerobactin. N2-Citryl-N6-acetyl-N6-hydroxy-L-lysine + N6-Acetyl-N6-hydroxy-L-lysine + ATP <=> Aerobactin + AMP + Diphosphate (R10091, EC 6.3.2.39). Catalysed by aerobactin synthase: HW532_05385.

Reaction sequence 30:
Step 1: Ectoine <=> N(alpha)-Acetyl-L-2,4-diaminobutyrate. Ectoine + H2O <=> N(alpha)-Acetyl-L-2,4-diaminobutyrate (R09800, EC 3.5.4.44). Catalysed by ectoine hydrolase: doeA (HW532_10920), HW532_14360.
Step 2: N(alpha)-Acetyl-L-2,4-diaminobutyrate <=> L-2,4-Diaminobutanoate. N(alpha)-Acetyl-L-2,4-diaminobutyrate + H2O <=> L-2,4-Diaminobutanoate + Acetate (R09801, EC 3.5.1.125). Catalysed by N2-acetyl-L-2,4-diaminobutanoate deacetylase: HW532_08410, doeB (HW532_10925).
Step 3: L-2,4-Diaminobutanoate <=> L-Aspartate 4-semialdehyde. L-Glutamate + L-Aspartate 4-semialdehyde <=> 2-Oxoglutarate + L-2,4-Diaminobutanoate (R06977, EC 2.6.1.76). Catalysed by L-2,4-diaminobutyrate transaminase: HW532_10890.
Step 4: L-Aspartate 4-semialdehyde <=> L-Aspartate. L-Aspartate 4-semialdehyde + NAD+ + H2O <=> L-Aspartate + NADH + H+ (R09805, EC 1.2.1.-). Catalysed by aspartate-semialdehyde dehydrogenase: HW532_10895.

Reaction sequence 31:
Step 1: 3-Phospho-D-glycerate <=> 3-Phosphonooxypyruvate. 3-Phospho-D-glycerate + NAD+ <=> 3-Phosphonooxypyruvate + NADH + H+ (R01513, EC 1.1.1.95). Catalysed by D-3-phosphoglycerate dehydrogenase / 2-oxoglutarate reductase: HW532_15420, HW532_18885.
Step 2: 3-Phosphonooxypyruvate <=> O-Phospho-L-serine. O-Phospho-L-serine + 2-Oxoglutarate <=> 3-Phosphonooxypyruvate + L-Glutamate (R04173, EC 2.6.1.52). Catalysed by phosphoserine aminotransferase: HW532_15415.
Step 3: O-Phospho-L-serine <=> L-Serine. O-Phospho-L-serine + H2O <=> L-Serine + Orthophosphate (R00582, EC 3.1.3.3). Catalysed by phosphoserine phosphatase: serB (HW532_03490).

Reaction sequence 32:
Step 1: L-Glutamate <=> L-Glutamyl 5-phosphate. ATP + L-Glutamate <=> ADP + L-Glutamyl 5-phosphate (R00239, EC 2.7.2.11). Catalysed by glutamate 5-kinase: HW532_13705.
Step 2: L-Glutamyl 5-phosphate <=> L-Glutamate 5-semialdehyde. L-Glutamate 5-semialdehyde + Orthophosphate + NADP+ <=> L-Glutamyl 5-phosphate + NADPH + H+ (R03313, EC 1.2.1.41). Catalysed by glutamate-5-semialdehyde dehydrogenase: HW532_13700.
Step 3: L-Glutamate 5-semialdehyde <=> (S)-1-Pyrroline-5-carboxylate. L-Glutamate 5-semialdehyde <=> (S)-1-Pyrroline-5-carboxylate + H2O (R03314). Non-enzymatic.
Step 4: (S)-1-Pyrroline-5-carboxylate <=> L-Proline. L-Proline + NADP+ <=> (S)-1-Pyrroline-5-carboxylate + NADPH + H+ (R01251, EC 1.5.1.2). Catalysed by pyrroline-5-carboxylate reductase: HW532_17195.

Reaction sequence 33:
Step 1: Propanoyl-CoA <=> (S)-Methylmalonyl-CoA. ATP + Propanoyl-CoA + HCO3- <=> ADP + Orthophosphate + (S)-Methylmalonyl-CoA (R01859, EC 6.4.1.3). Catalysed by propionyl-CoA carboxylase alpha subunit: HW532_00635; propionyl-CoA carboxylase beta subunit: HW532_00610.
Step 2: (S)-Methylmalonyl-CoA <=> (R)-Methylmalonyl-CoA. (R)-Methylmalonyl-CoA <=> (S)-Methylmalonyl-CoA (R02765, EC 5.1.99.1). Catalysed by methylmalonyl-CoA/ethylmalonyl-CoA epimerase: mce (HW532_03075).
Step 3: (R)-Methylmalonyl-CoA <=> Succinyl-CoA (R00833, EC 5.4.99.2). Catalysed by methylmalonyl-CoA mutase: HW532_04475, scpA (HW532_04480).

Reaction sequence 34:
Step 1: Pyruvate + Thiamin diphosphate => 2-(alpha-Hydroxyethyl)thiamine diphosphate. Pyruvate + Thiamin diphosphate <=> 2-(alpha-Hydroxyethyl)thiamine diphosphate + CO2 (R00014, EC 1.2.4.1, 2.2.1.6). Catalysed by pyruvate dehydrogenase E1 component subunit alpha: pdhA (HW532_01900); pyruvate dehydrogenase E1 component subunit beta: HW532_01895; pyruvate dehydrogenase E1 component: HW532_01035; acetolactate synthase I/II/III large subunit: HW532_02645, HW532_04660, HW532_06545, HW532_09900, HW532_17635, HW532_19600; acetolactate synthase I/III small subunit: ilvN.

The pathway described above: Metabolic pathways - Kaustia mangrovi
KEGG pathway kmn01100
